Methane metabolism in Lancefieldella parvula DSM 20469
Subsystem of 521095.6 (emmamglass/ProbioticsAndWomensHealth), a genome-scale metabolic model of Lancefieldella parvula DSM 20469. It holds 5 reactions and 7 genes.
The model file names no subsystems; reactions are grouped by the subsystem or pathway that their identifiers have in BiGG, VMH, KEGG or MetaCyc, so a group may be only a fragment of its pathway.
Identifiers like fnc:HMPREF0946_01282 are KEGG genes, often of other species, which seem to stand in for this genome's matching genes.

reaction | equation | compartment | EC | gene rule | PMID
5,10-methylenetetrahydromethanopterin:glycine hydroxymethyltransferase | H4MPT + L-Serine <-> 5,10-Methylenetetrahydromethanopterin + H2O + Glycine | cytosol | 2.1.2.-, 2.1.2.1 | fnc:HMPREF0946_01282 | -
rxn07849 | Formylmethanofuran + H2O <-> Formate + Methanofuran | cytosol | 1.2.99.5 | dds:Ddes_0554 | -
carbon-monoxide,water:ferredoxin oxidoreductase | CO2 + 3 H+ + Reducedferredoxin <-> CO + H2O + Oxidizedferredoxin | cytosol | 1.2.7.4 | mvo:Mvol_1073 | -
Phosphofructokinase | ATP + D-fructose-6-phosphate <-> ADP + H+ + D-fructose-1,6-bisphosphate | cytosol | 2.7.1.11 | apv:Apar_0322 or apv:Apar_0357 or apv:Apar_0356 | -
Fructose-Bisphosphate Aldolase, Putative | Glycerone-phosphate + Glyceraldehyde3-phosphate <-> D-fructose-1,6-bisphosphate | cytosol | 4.1.2.13 | apv:Apar_0396 | -